Cardiolipin Biosynthesis CL(20:5(5Z,8Z,11Z,14Z,17Z)/18:2(9Z,12Z)/18:2(9Z,12Z)/16:1(9Z)) (SMP0325136)

Organism: Mus musculus
Category: Metabolite Pathway / Metabolic

Summary:
Cardiolipin (CL) is an important component of the inner mitochondrial membrane where it constitutes about 20% of the total lipid composition. It is essential for the optimal function of numerous enzymes that are involved in mitochondrial energy metabolism (Wikipedia). Cardiolipin biosynthesis occurs mainly in the mitochondria, but there also exists an alternative synthesis route for CDP-diacylglycerol that takes place in the endoplasmic reticulum. This second route may supplement this pathway. All membrane-localized enzymes are coloured dark green in the image. First, dihydroxyacetone phosphate (or glycerone phosphate) from glycolysis is used by the cytosolic enzyme glycerol-3-phosphate dehydrogenase [NAD(+)] to synthesize sn-glycerol 3-phosphate. Second, the mitochondrial outer membrane enzyme glycerol-3-phosphate acyltransferase esterifies an acyl-group to the sn-1 position of sn-glycerol 3-phosphate to form 1-acyl-sn-glycerol 3-phosphate (lysophosphatidic acid or LPA). Third, the enzyme 1-acyl-sn-glycerol-3-phosphate acyltransferase converts LPA into phosphatidic acid (PA or 1,2-diacyl-sn-glycerol 3-phosphate) by esterifying an acyl-group to the sn-2 position of the glycerol backbone. PA is then transferred to the inner mitochondrial membrane to continue cardiolipin synthesis. Fourth, magnesium-dependent phosphatidate cytidylyltransferase catalyzes the conversion of PA into CDP-diacylglycerol. Fifth, CDP-diacylglycerol--glycerol-3-phosphate 3-phosphatidyltransferase synthesizes phosphatidylglycerophosphate (PGP). Sixth, phosphatidylglycerophosphatase and protein-tyrosine phosphatase dephosphorylates PGP to form phosphatidylglycerol (PG). Last, cardiolipin synthase catalyzes the synthesis of cardiolipin by transferring a phosphatidyl group from a second CDP-diacylglycerol to PG. It requires a divalent metal cation cofactor.

References:
PMID 3027100, PMID 3755721, PMID 3015943, PMID 1721057, PMID 16682971, PMID 16141072